One subsystem of AGORA2 Myroides odoratimimus CCUG 10230, a genome-scale metabolic model of Myroides odoratimimus CCUG 10230, version 2.01: 119 reactions and 99 genes.
Reactions are grouped by the subsystem they have in other AGORA2 strains.

1. Demand for ATP, Cytosolic
   ATP + H2O → ADP + H+ + phosphate  (cytoplasm)

2. DNA replication
   → DNA replication  (cytoplasm)
   Genes: unknown gene and HMPREF9712_RS08480 and unknown gene and HMPREF9712_RS07820 and HMPREF9712_RS06435 and (HMPREF9712_RS01115 or HMPREF9712_RS02965) and (HMPREF9712_RS17850 or HMPREF9712_RS14590) and HMPREF9712_RS17770 and HMPREF9712_RS12965 and HMPREF9712_RS02130 and unknown gene and HMPREF9712_RS08545 and HMPREF9712_RS16720 and HMPREF9712_RS00670 and unknown genes and HMPREF9712_RS16760 and HMPREF9712_RS17775 and HMPREF9712_RS15425 and unknown gene and HMPREF9712_RS07240 and unknown gene and (HMPREF9712_RS06760 or HMPREF9712_RS06765)

3. Protein biosynthesis
   → Protein biosynthesis  (cytoplasm)
   Genes: HMPREF9712_RS16265 and HMPREF9712_RS16210 and unknown gene and HMPREF9712_RS04320 and HMPREF9712_RS13330 and HMPREF9712_RS16185 and HMPREF9712_RS08245 and HMPREF9712_RS17045 and HMPREF9712_RS07200 and HMPREF9712_RS07275 and HMPREF9712_RS07195 and unknown gene and HMPREF9712_RS15195 and HMPREF9712_RS15525 and HMPREF9712_RS17265 and HMPREF9712_RS15020 and HMPREF9712_RS16285 and HMPREF9712_RS15345 and HMPREF9712_RS15710 and HMPREF9712_RS02110 and unknown gene and HMPREF9712_RS16335 and HMPREF9712_RS18080 and HMPREF9712_RS02940 and HMPREF9712_RS16200 and HMPREF9712_RS16320 and unknown gene and HMPREF9712_RS16225 and HMPREF9712_RS15015 and unknown gene and HMPREF9712_RS16235 and HMPREF9712_RS04900 and HMPREF9712_RS15025 and HMPREF9712_RS16315 and HMPREF9712_RS16280 and HMPREF9712_RS16190 and HMPREF9712_RS16215 and HMPREF9712_RS13555 and HMPREF9712_RS16850 and HMPREF9712_RS16270 and HMPREF9712_RS01695 and HMPREF9712_RS16740 and HMPREF9712_RS15375 and HMPREF9712_RS01430 and unknown gene and HMPREF9712_RS00475 and HMPREF9712_RS16300 and HMPREF9712_RS17040 and HMPREF9712_RS16205 and HMPREF9712_RS01335 and HMPREF9712_RS00015 and HMPREF9712_RS16295 and HMPREF9712_RS16290 and HMPREF9712_RS16260 and HMPREF9712_RS16230 and HMPREF9712_RS07185 and HMPREF9712_RS05240 and HMPREF9712_RS05085 and HMPREF9712_RS16220 and HMPREF9712_RS02935 and HMPREF9712_RS16735 and HMPREF9712_RS16240 and HMPREF9712_RS14050 and HMPREF9712_RS04730 and HMPREF9712_RS16245 and HMPREF9712_RS16275 and HMPREF9712_RS00840 and HMPREF9712_RS03110 and HMPREF9712_RS16250 and HMPREF9712_RS15765 and HMPREF9712_RS00165 and HMPREF9712_RS03025 and HMPREF9712_RS16325 and HMPREF9712_RS16745 and HMPREF9712_RS16255 and HMPREF9712_RS15770 and HMPREF9712_RS15775

4. RNA transcription
   → RNA transcription  (cytoplasm)
   Genes: HMPREF9712_RS01745 and unknown gene and HMPREF9712_RS09255 and HMPREF9712_RS16330 and HMPREF9712_RS15785 and HMPREF9712_RS15780 and HMPREF9712_RS15360 and HMPREF9712_RS00700 and unknown gene and HMPREF9712_RS04920 and unknown gene and HMPREF9712_RS14280 and unknown gene

Boundary reactions, cytoplasm, leaves the system: 4-Hydroxy-benzyl alcohol; 5-deoxyribose.

Boundary reactions, cytoplasm, both ways: 4,5-dihydroxy-2,3-pentanedione; Produced biomass.

Boundary reactions, extracellular, both ways: meso-2,6-Diaminoheptanedioate; 2-Hydroxyphenylacetate; 5-Fluorouracil; 7-Aminoclonazepam; Adenosine; Adenosylcobalamin; 2-Oxoglutarate; L-alanine; L-alanyl-L-aspartate; L-alanyl-L-glutamine; L-alanyl-L-glutamate; L-alanylglycine; L-alanyl-L-histidine; L-alanyl-L-leucine; L-alanyl-L-threonine; Allantoin; 7-Amino Nitrozepam; L-asparagine; Brivudine; (E)-5-(2-Bromovinyl)Uracil; benzoate; Benzamide; calcium(2+); Cob(I)alamin; Cob(II)alamin; Cadmium; L-cysteinylglycine; Chloramphenicol; Choline; Chloride; Carbon dioxide; Co2+; chromate; cytosine; Cu2+; Cytidine; Clonazepam; 2-deoxyadenosine; Deoxycytidine; Gemcitabine; 2,2-Difluorodeoxyuridine; Deoxyguanosine; Deoxyinosine; Deoxyuridine; 5-Fluorocytosine; Fe2+; Fe3+; Ferrichrome; glycolaldehyde; L-glutamate; Glycyl-L-asparagine; Glycyl-L-aspartate; Gly-Cys; Glycyl-L-glutamine; Glycyl-L-glutamate; Glycylleucine; Glycyl-L-methionine; Glycylphenylalanine; Glycylproline; Glycyl-L-tyrosine; Guanosine; proton; Water; Hexadecanoate (n-C16:0); Hg2+; Hypoxanthine; L-isoleucine; Inosine; potassium; D-lactate; L-lactate; L-leucine; L-lysine; L-malate; L-methionine; L-methionyl-L-alanine; magnesium; Mn2+; Menaquinone 7; Nitrous oxide; Sodium; Nitrosochloramphenicol; Ammonium; NMN; Nitric oxide; Nitrazepam, Benzalin, Neozepam; O2; octadecanoate (n-C18:0); Ornithine; Lead; L-phenylalanine; Protoheme; hydrogenphosphate; Diphosphate; L-proline; R406; R788 (Fostamatinib); L-serine; Siroheme; sulfate; Spermidine; Sorivudine; Succinate; Thiamin; Thymidine; tetradecanoate (n-C14:0); L-tyrosine; uracil; Uridine; L-valine; Zinc.

Genes: HMPREF9712_RS08480, HMPREF9712_RS07820, HMPREF9712_RS06435, HMPREF9712_RS01115, HMPREF9712_RS02965, HMPREF9712_RS17850, HMPREF9712_RS14590, HMPREF9712_RS17770, HMPREF9712_RS12965, HMPREF9712_RS02130, HMPREF9712_RS08545, HMPREF9712_RS16720, HMPREF9712_RS00670, HMPREF9712_RS16760, HMPREF9712_RS17775, HMPREF9712_RS15425, HMPREF9712_RS07240, HMPREF9712_RS06760, HMPREF9712_RS06765, HMPREF9712_RS16265, HMPREF9712_RS16210, HMPREF9712_RS04320, HMPREF9712_RS13330, HMPREF9712_RS16185, HMPREF9712_RS08245, HMPREF9712_RS17045, HMPREF9712_RS07200, HMPREF9712_RS07275, HMPREF9712_RS07195, HMPREF9712_RS15195, HMPREF9712_RS15525, HMPREF9712_RS17265, HMPREF9712_RS15020, HMPREF9712_RS16285, HMPREF9712_RS15345, HMPREF9712_RS15710, HMPREF9712_RS02110, HMPREF9712_RS16335, HMPREF9712_RS18080, HMPREF9712_RS02940, HMPREF9712_RS16200, HMPREF9712_RS16320, HMPREF9712_RS16225, HMPREF9712_RS15015, HMPREF9712_RS16235, HMPREF9712_RS04900, HMPREF9712_RS15025, HMPREF9712_RS16315, HMPREF9712_RS16280, HMPREF9712_RS16190, HMPREF9712_RS16215, HMPREF9712_RS13555, HMPREF9712_RS16850, HMPREF9712_RS16270, HMPREF9712_RS01695, HMPREF9712_RS16740, HMPREF9712_RS15375, HMPREF9712_RS01430, HMPREF9712_RS00475, HMPREF9712_RS16300, HMPREF9712_RS17040, HMPREF9712_RS16205, HMPREF9712_RS01335, HMPREF9712_RS00015, HMPREF9712_RS16295, HMPREF9712_RS16290, HMPREF9712_RS16260, HMPREF9712_RS16230, HMPREF9712_RS07185, HMPREF9712_RS05240, HMPREF9712_RS05085, HMPREF9712_RS16220, HMPREF9712_RS02935, HMPREF9712_RS16735, HMPREF9712_RS16240, HMPREF9712_RS14050, HMPREF9712_RS04730, HMPREF9712_RS16245, HMPREF9712_RS16275, HMPREF9712_RS00840, HMPREF9712_RS03110, HMPREF9712_RS16250, HMPREF9712_RS15765, HMPREF9712_RS00165, HMPREF9712_RS03025, HMPREF9712_RS16325, HMPREF9712_RS16745, HMPREF9712_RS16255, HMPREF9712_RS15770, HMPREF9712_RS15775, HMPREF9712_RS01745, HMPREF9712_RS09255, HMPREF9712_RS16330, HMPREF9712_RS15785, HMPREF9712_RS15780, HMPREF9712_RS15360, HMPREF9712_RS00700, HMPREF9712_RS04920, HMPREF9712_RS14280

Subsystem: Exchange/demand reaction